One subsystem of 364 (emmaatlls/git_repository_emma), a genome-scale metabolic model of an organism or community that the file does not name: 17 reactions and 11 genes.
The model file names no subsystems; reactions are grouped by the subsystem or pathway that their identifiers have in BiGG, VMH, KEGG or MetaCyc, so a group may be only a fragment of its pathway.

- Ampicillin [cytosol] + H+ [periplasm] => Ampicillin [extracellular space] + H+ [cytosol]. Ampicilin  transport out via proton antiport TtgABC system  cytoplasmexternal, encoded by (POLKBP_02888 and POLKBP_02889 and POLKBP_02890) or (POLKBP_03419 and POLKBP_03420 and POLKBP_03421).
- Ampicillin [periplasm] + H+ [periplasm] => Ampicillin [extracellular space] + H+ [cytosol]. Ampicilin  transport out via proton antiport TtgABC system  periplasmexternal, encoded by (POLKBP_02888 and POLKBP_02889 and POLKBP_02890) or (POLKBP_03419 and POLKBP_03420 and POLKBP_03421).
- Chloramphenicol [cytosol] + H+ [periplasm] => Chloramphenicol [extracellular space] + H+ [cytosol]. Chloramphenicol extrusion, encoded by (POLKBP_02888 and POLKBP_02889 and POLKBP_02890) or (POLKBP_03419 and POLKBP_03420 and POLKBP_03421).
- Formaldehyde [cytosol] + H+ [periplasm] => Formaldehyde [extracellular space] + H+ [cytosol]. Formaldehyde extrusion pump, encoded by POLKBP_01181 and POLKBP_01182 and POLKBP_01184.
- Formaldehyde [cytosol] + H+ [periplasm] => Formaldehyde [periplasm] + H+ [cytosol]. Formaldehyde extrusion  pp, encoded by POLKBP_01915.
- H+ [periplasm] + Indole 3 acetate [cytosol] => H+ [cytosol] + Indole 3 acetate [periplasm]. Indole 3 acetic acid export  periplasm, no gene assigned.
- H+ [periplasm] + Indole [cytosol] => H+ [cytosol] + Indole [extracellular space]. Indole transport out via proton antiport  cytosolexternal, encoded by (POLKBP_02888 and POLKBP_02889 and POLKBP_02890) or (POLKBP_03419 and POLKBP_03420 and POLKBP_03421).
- H+ [periplasm] + Indole [periplasm] => H+ [cytosol] + Indole [extracellular space]. Indole transport out via proton antiport  periplasmexternal, encoded by (POLKBP_02888 and POLKBP_02889 and POLKBP_02890) or (POLKBP_03419 and POLKBP_03420 and POLKBP_03421).
- H+ [periplasm] + M-Xylene [cytosol] => H+ [cytosol] + M-Xylene [extracellular space]. M xylene  transport out via proton antiport  cytosolexternal, encoded by (POLKBP_02888 and POLKBP_02889 and POLKBP_02890) or (POLKBP_03419 and POLKBP_03420 and POLKBP_03421).
- H+ [periplasm] + M-Xylene [periplasm] => H+ [cytosol] + M-Xylene [extracellular space]. M xylene transport out via proton antiport  periplasmexternal, encoded by (POLKBP_02888 and POLKBP_02889 and POLKBP_02890) or (POLKBP_03419 and POLKBP_03420 and POLKBP_03421).
- H+ [periplasm] + P-methyltoluene [cytosol] => H+ [cytosol] + P-methyltoluene [extracellular space]. P xylene  transport out via proton antiport  cytosolexternal, encoded by (POLKBP_02888 and POLKBP_02889 and POLKBP_02890) or (POLKBP_03419 and POLKBP_03420 and POLKBP_03421).
- H+ [periplasm] + P-methyltoluene [periplasm] => H+ [cytosol] + P-methyltoluene [extracellular space]. P xylene transport out via proton antiport  periplasmexternal, encoded by (POLKBP_02888 and POLKBP_02889 and POLKBP_02890) or (POLKBP_03419 and POLKBP_03420 and POLKBP_03421).
- H+ [periplasm] + Toluene [cytosol] => H+ [cytosol] + Toluene [extracellular space]. Toluene  transport out via proton antiport  cytosolexternal, encoded by (POLKBP_02888 and POLKBP_02889 and POLKBP_02890) or (POLKBP_03419 and POLKBP_03420 and POLKBP_03421).
- H+ [periplasm] + Toluene [cytosol] => H+ [cytosol] + Toluene [periplasm]. Toluene  transport out via proton antiport  cytosolperiplasm, encoded by POLKBP_02424.
- H+ [periplasm] + Toluene [periplasm] => H+ [cytosol] + Toluene [extracellular space]. Toluene transport out via proton antiport  periplasmexternal, encoded by (POLKBP_02888 and POLKBP_02889 and POLKBP_02890) or (POLKBP_03419 and POLKBP_03420 and POLKBP_03421).
- H+ [periplasm] + Tetracycline [cytosol] => H+ [cytosol] + Tetracycline [extracellular space]. Tetracycline transport via TtgABC  system, encoded by (POLKBP_02888 and POLKBP_02889 and POLKBP_02890) or (POLKBP_03419 and POLKBP_03420 and POLKBP_03421).
- H+ [periplasm] + Tetracycline [cytosol] => H+ [cytosol] + Tetracycline [periplasm]. Tetracycline Efflux  MSF, encoded by POLKBP_02424.

Subsystem: Transport, solvent extrusion